Lipoic acid metabolism in Leptospira borgpetersenii
Subsystem of 174.80 (emmamglass/PATHGENN), a genome-scale metabolic model of Leptospira borgpetersenii. It holds 3 reactions and 2 genes.
The model file names no subsystems; reactions are grouped by the subsystem or pathway that their identifiers have in BiGG, VMH, KEGG or MetaCyc, so a group may be only a fragment of its pathway.
The model names genes by KEGG entries, such as lbj:LBJ_1236. These are probably homologs, not this organism's own genes.

- Apoprotein + Octanoyl-ACP ⇌ Protein N6-(octanoyl)lysine + ACP + H+ in the cytosol. octanoyl-[acp]:protein N6-octanoyltransferase (EC 2.3.1.181), encoded by lbj:LBJ_1236.
- (R)-Lipoic acid + ATP → PPi + Lipoyl-AMP in the cytosol. ATP:lipoate adenylyltransferase (EC 2.7.7.63), encoded by lbj:LBJ_2131.
- Lipoyl-AMP + Apoprotein ⇌ Protein N6-(lipoyl)lysine + AMP + 2 H+ in the cytosol. rxn07585 (EC 2.7.7.63), encoded by lbj:LBJ_2131.

Genes: lbj:LBJ_1236, lbj:LBJ_2131